One subsystem of KBase model GCF_000284255.1, a genome-scale metabolic model of Rubrivivax gelatinosus IL144: 8 reactions and 6 genes.
The model file names no subsystems; reactions are grouped by the subsystem or pathway that their identifiers have in BiGG, VMH, KEGG or MetaCyc, so a group may be only a fragment of its pathway.

- 1-deoxy-D-xylulose5-phosphate + 3-Amino-2-oxopropyl phosphate => 2 H2O + Phosphate + H+ + Pyridoxine phosphate in the cytosol. pyridoxine 5'-phosphate synthase (EC 2.6.99.2), encoded by RGE_RS20005. KEGG R05838.
- O2 + Pyridoxine phosphate => Pyridoxal phosphate + H2O2 in the cytosol. Pyridoxine 5-phosphate:oxygen oxidoreductase (deaminating) (EC 1.4.3.5), encoded by RGE_RS16820. KEGG R00278.
- H2O + NAD + D-Erythrose4-phosphate => NADH + 2 H+ + 4-Phosphoerythronate in the cytosol. D-erythrose 4-phosphate:NAD+ oxidoreductase (EC 1.2.1.72), encoded by RGE_RS21870. KEGG R01825.
- H2O + O2 + Pyridoxamine phosphate => NH3 + Pyridoxal phosphate + H2O2 in the cytosol. Pyridoxamine-5'-phosphate:oxygen oxidoreductase (deaminating) (EC 1.4.3.5), encoded by RGE_RS16820. KEGG R00277.
- NAD + 4-(Phosphonooxy)-threonine <=> NADH + H+ + 2-Amino-3-oxo-4-phosphonooxybutyrate in the cytosol. NAD-dependent threonine 4-phosphate dehydrogenase (EC 1.1.1.262), encoded by RGE_RS05115. KEGG R05681.
- H2O + 4-(Phosphonooxy)-threonine => Phosphate + 4-Hydroxy-L-threonine in the cytosol. O-Phospho-4-hydroxy-L-threonine phospho-lyase (adding water) (EC 4.2.3.1), encoded by RGE_RS15860. KEGG R05086.
- 2-Oxoglutarate + 4-(Phosphonooxy)-threonine <=> L-Glutamate + 2-Oxo-3-hydroxy-4-phosphobutanoate in the cytosol. O-Phospho-4-hydroxy-L-threonine:2-oxoglutarate aminotransferase (EC 2.6.1.52), encoded by RGE_RS05810. KEGG R05085.
- L-Glutamine + Glyceraldehyde3-phosphate + D-Ribulose5-phosphate => 3 H2O + Phosphate + Pyridoxal phosphate + L-Glutamate + H+ in the cytosol. Pyridoxal 5-phosphate synthase, no gene assigned.

Subsystem: Vitamin B6 metabolism